A KEGG organism pathway
Organism: Peribacillus sp. R9-11 (Prokaryotes > Bacteria > Bacilli > Peribacillus)
Genes are placed on KEGG's reference pathway by orthology. The organism may not use every step.

## Reaction sequence 1 (genes listed for only part of it)
(1) Catechol => cis,cis-Muconate. Catechol + Oxygen <=> cis,cis-Muconate (R00817, EC 1.13.11.1). Catalysed by catechol 1,2-dioxygenase: RE409_28195, RE409_28270.
(2) cis,cis-Muconate <=> (S)-5-Oxo-2,5-dihydrofuran-2-acetate (R06989, EC 5.5.1.1). Catalysed by muconate cycloisomerase: RE409_28210.
(3) (S)-5-Oxo-2,5-dihydrofuran-2-acetate => 2-Oxo-2,3-dihydrofuran-5-acetate. Reaction R06990. No gene is listed for this step.
(4) 2-Oxo-2,3-dihydrofuran-5-acetate => 3-Oxoadipate. Reaction R02991. No gene is listed for this step.

## Reaction sequence 2
(1) Phthalate => cis-4,5-Dihydroxycyclohexa-1(6),2-diene-1,2-dicarboxylate. Phthalate + Oxygen + NADH + H+ <=> cis-4,5-Dihydroxycyclohexa-1(6),2-diene-1,2-dicarboxylate + NAD+ (R03630, EC 1.14.12.7). Catalysed by phthalate 4,5-dioxygenase: RE409_28345, RE409_28410.
(2) cis-4,5-Dihydroxycyclohexa-1(6),2-diene-1,2-dicarboxylate => 4,5-Dihydroxyphthalate. cis-4,5-Dihydroxycyclohexa-1(6),2-diene-1,2-dicarboxylate + NAD+ <=> 4,5-Dihydroxyphthalate + NADH + H+ (R05275, EC 1.3.1.64). Catalysed by phthalate 4,5-cis-dihydrodiol dehydrogenase: RE409_28285.
(3) 4,5-Dihydroxyphthalate => 3,4-Dihydroxybenzoate. 4,5-Dihydroxyphthalate <=> 3,4-Dihydroxybenzoate + CO2 (R01635, EC 4.1.1.55). Catalysed by 4,5-dihydroxyphthalate decarboxylase: RE409_28380.

## Further reactions
* Catechol => 2-Hydroxymuconate semialdehyde. Catechol + Oxygen <=> 2-Hydroxymuconate semialdehyde (R00816, EC 1.13.11.2). Catalysed by catechol 2,3-dioxygenase: RE409_02260, RE409_21850.
* 2-Hydroxymuconate <=> gamma-Oxalocrotonate (R03966, EC 5.3.2.6). Catalysed by 4-oxalocrotonate tautomerase: RE409_26870, RE409_29415.
* 4-Methylcatechol => 2-Hydroxy-5-methyl-cis,cis-muconic semialdehyde. 4-Methylcatechol + Oxygen <=> 2-Hydroxy-5-methyl-cis,cis-muconic semialdehyde (R05295, EC 1.13.11.2). Catalysed by catechol 2,3-dioxygenase: RE409_02260, RE409_21850.
* 2-Hydroxy-5-methyl-cis,cis-muconate <=> 2-Oxo-5-methyl-cis-muconate (R05389, EC 5.3.2.6). Catalysed by 4-oxalocrotonate tautomerase: RE409_26870, RE409_29415.
* 2-Hydroxycyclohexane-1-carbonyl-CoA => 2-Oxocyclohexane-1-carbonyl-CoA. 2-Hydroxycyclohexane-1-carbonyl-CoA + NAD+ <=> 2-Oxocyclohexane-1-carbonyl-CoA + NADH + H+ (R05582, EC 1.1.1.-). Catalysed by 2-hydroxycyclohexanecarboxyl-CoA dehydrogenase: RE409_12340.
* 4-Methylcatechol => 3-Methyl-cis,cis-hexadienedioate. 4-Methylcatechol + Oxygen <=> 3-Methyl-cis,cis-hexadienedioate (R05299, EC 1.13.11.1). Catalysed by catechol 1,2-dioxygenase: RE409_28195, RE409_28270.
* 3-Methyl-cis,cis-hexadienedioate <=> 3-Methylmuconolactone (R09229, EC 5.5.1.1). Catalysed by muconate cycloisomerase: RE409_28210.
* 2,3-Dihydroxytoluene => 2-Hydroxy-6-keto-2,4-heptadienoate. 2,3-Dihydroxytoluene + Oxygen <=> 2-Hydroxy-6-keto-2,4-heptadienoate (R04089, EC 1.13.11.2). Catalysed by catechol 2,3-dioxygenase: RE409_02260, RE409_21850.
* Phenol => 4-Hydroxybenzoate. 4-Hydroxybenzoate <=> Phenol + CO2 (R01238, EC 4.1.1.61). Catalysed by flavin prenyltransferase: RE409_28245.
* 3-Vinylcatechol => 2-Hydroxy-6-oxoocta-2,4,7-trienoate. 3-Vinylcatechol + Oxygen <=> 2-Hydroxy-6-oxoocta-2,4,7-trienoate (R05404, EC 1.13.11.2). Catalysed by catechol 2,3-dioxygenase: RE409_02260, RE409_21850.
* 1-Hydroxymethylnaphthalene => 1-Naphthaldehyde. 1-Hydroxymethylnaphthalene + NAD+ <=> 1-Naphthaldehyde + NADH + H+ (R06917, EC 1.1.1.1). Catalysed by S-(hydroxymethyl)glutathione dehydrogenase / alcohol dehydrogenase: RE409_28010; alcohol dehydrogenase, propanol-preferring: adhP (RE409_02300).
* (2-Naphthyl)methanol => 2-Naphthaldehyde. (2-Naphthyl)methanol + NAD+ <=> 2-Naphthaldehyde + NADH + H+ (R06927, EC 1.1.1.1). Catalysed by S-(hydroxymethyl)glutathione dehydrogenase / alcohol dehydrogenase: RE409_28010; alcohol dehydrogenase, propanol-preferring: adhP.

The pathway described above: Degradation of aromatic compounds - Peribacillus sp. R9-11
KEGG pathway peri01220
Class: Pathway map
